A KEGG organism pathway
Organism: Strigops habroptila (Kakapo) (Eukaryotes > Animals > Birds > Psittaciformes) (part 1 of 14)
Projected from a reference pathway through KEGG orthologs, so not all of it need apply to this organism.

Reaction sequence 1:
Step 1: Acetyl-[acyl-carrier protein] + Malonyl-[acyl-carrier protein] <=> Acetoacetyl-[acp]. Acetyl-[acyl-carrier protein] + Malonyl-[acyl-carrier protein] <=> Acetoacetyl-[acp] + CO2 + Acyl-carrier protein (R04355, EC 2.3.1.179, 2.3.1.85). Catalysed by fatty acid synthase, animal type: FASN (115616608); 3-oxoacyl-[acyl-carrier-protein] synthase II: OXSM (115619725).
Step 2: Acetoacetyl-[acp] <=> (3R)-3-Hydroxybutanoyl-[acyl-carrier protein]. (3R)-3-Hydroxybutanoyl-[acyl-carrier protein] + NADP+ <=> Acetoacetyl-[acp] + NADPH + H+ (R04533, EC 2.3.1.85, 1.1.1.-). Catalysed by fatty acid synthase, animal type: FASN; carbonyl reductase 4 / 3-oxoacyl-[acyl-carrier protein] reductase beta subunit: CBR4 (115610390).
Step 3: (3R)-3-Hydroxybutanoyl-[acyl-carrier protein] <=> But-2-enoyl-[acyl-carrier protein]. (3R)-3-Hydroxybutanoyl-[acyl-carrier protein] <=> But-2-enoyl-[acyl-carrier protein] + H2O (R04428, EC 2.3.1.85, 4.2.1.-). Catalysed by fatty acid synthase, animal type: FASN; 3-hydroxyacyl-thioester dehydratase, animal type: HTD2 (115614776).
Step 4: But-2-enoyl-[acyl-carrier protein] <=> Butyryl-[acp]. Butyryl-[acp] + NADP+ <=> But-2-enoyl-[acyl-carrier protein] + NADPH + H+ (R04430, EC 2.3.1.85, 1.3.1.-). Catalysed by fatty acid synthase, animal type: FASN; mitochondrial enoyl-[acyl-carrier protein] reductase / trans-2-enoyl-CoA reductase: MECR (115615904).
Step 5: Butyryl-[acp] + Malonyl-[acyl-carrier protein] <=> 3-Oxohexanoyl-[acp]. Butyryl-[acp] + Malonyl-[acyl-carrier protein] <=> 3-Oxohexanoyl-[acp] + CO2 + Acyl-carrier protein (R04952, EC 2.3.1.179, 2.3.1.85). Catalysed by fatty acid synthase, animal type: FASN; 3-oxoacyl-[acyl-carrier-protein] synthase II: OXSM.
Step 6: 3-Oxohexanoyl-[acp] <=> (3R)-3-Hydroxyhexanoyl-[acyl-carrier protein]. (3R)-3-Hydroxyhexanoyl-[acyl-carrier protein] + NADP+ <=> 3-Oxohexanoyl-[acp] + NADPH + H+ (R04953, EC 2.3.1.85, 1.1.1.-). Catalysed by fatty acid synthase, animal type: FASN; carbonyl reductase 4 / 3-oxoacyl-[acyl-carrier protein] reductase beta subunit: CBR4.
Step 7: (3R)-3-Hydroxyhexanoyl-[acyl-carrier protein] <=> trans-Hex-2-enoyl-[acp]. (3R)-3-Hydroxyhexanoyl-[acyl-carrier protein] <=> trans-Hex-2-enoyl-[acp] + H2O (R04954, EC 2.3.1.85, 4.2.1.-). Catalysed by fatty acid synthase, animal type: FASN; 3-hydroxyacyl-thioester dehydratase, animal type: HTD2.
Step 8: trans-Hex-2-enoyl-[acp] <=> Hexanoyl-[acp]. Hexanoyl-[acp] + NADP+ <=> trans-Hex-2-enoyl-[acp] + NADPH + H+ (R04956, EC 2.3.1.85, 1.3.1.-). Catalysed by fatty acid synthase, animal type: FASN; mitochondrial enoyl-[acyl-carrier protein] reductase / trans-2-enoyl-CoA reductase: MECR.
Step 9: Hexanoyl-[acp] + Malonyl-[acyl-carrier protein] <=> 3-Oxooctanoyl-[acp]. Hexanoyl-[acp] + Malonyl-[acyl-carrier protein] <=> 3-Oxooctanoyl-[acp] + CO2 + Acyl-carrier protein (R04957, EC 2.3.1.179, 2.3.1.85). Catalysed by fatty acid synthase, animal type: FASN; 3-oxoacyl-[acyl-carrier-protein] synthase II: OXSM.
Step 10: 3-Oxooctanoyl-[acp] <=> (3R)-3-Hydroxyoctanoyl-[acyl-carrier protein]. (3R)-3-Hydroxyoctanoyl-[acyl-carrier protein] + NADP+ <=> 3-Oxooctanoyl-[acp] + NADPH + H+ (R04536, EC 2.3.1.85, 1.1.1.-). Catalysed by fatty acid synthase, animal type: FASN; carbonyl reductase 4 / 3-oxoacyl-[acyl-carrier protein] reductase beta subunit: CBR4.
Step 11: (3R)-3-Hydroxyoctanoyl-[acyl-carrier protein] <=> trans-Oct-2-enoyl-[acp]. (3R)-3-Hydroxyoctanoyl-[acyl-carrier protein] <=> trans-Oct-2-enoyl-[acp] + H2O (R04537, EC 2.3.1.85, 4.2.1.-). Catalysed by fatty acid synthase, animal type: FASN; 3-hydroxyacyl-thioester dehydratase, animal type: HTD2.
Step 12: trans-Oct-2-enoyl-[acp] <=> Octanoyl-[acp]. Octanoyl-[acp] + NADP+ <=> trans-Oct-2-enoyl-[acp] + NADPH + H+ (R04959, EC 2.3.1.85, 1.3.1.-). Catalysed by fatty acid synthase, animal type: FASN; mitochondrial enoyl-[acyl-carrier protein] reductase / trans-2-enoyl-CoA reductase: MECR.
Step 13: Octanoyl-[acp] + Malonyl-[acyl-carrier protein] <=> 3-Oxodecanoyl-[acp]. Octanoyl-[acp] + Malonyl-[acyl-carrier protein] <=> 3-Oxodecanoyl-[acp] + CO2 + Acyl-carrier protein (R04960, EC 2.3.1.179, 2.3.1.85). Catalysed by fatty acid synthase, animal type: FASN; 3-oxoacyl-[acyl-carrier-protein] synthase II: OXSM.
Step 14: 3-Oxodecanoyl-[acp] <=> (3R)-3-Hydroxydecanoyl-[acyl-carrier protein]. (3R)-3-Hydroxydecanoyl-[acyl-carrier protein] + NADP+ <=> 3-Oxodecanoyl-[acp] + NADPH (R04534, EC 2.3.1.85, 1.1.1.-). Catalysed by fatty acid synthase, animal type: FASN; carbonyl reductase 4 / 3-oxoacyl-[acyl-carrier protein] reductase beta subunit: CBR4.
Step 15: (3R)-3-Hydroxydecanoyl-[acyl-carrier protein] <=> trans-Dec-2-enoyl-[acp]. (3R)-3-Hydroxydecanoyl-[acyl-carrier protein] <=> trans-Dec-2-enoyl-[acp] + H2O (R04535, EC 2.3.1.85, 4.2.1.-). Catalysed by fatty acid synthase, animal type: FASN; 3-hydroxyacyl-thioester dehydratase, animal type: HTD2.
Step 16: trans-Dec-2-enoyl-[acp] <=> Decanoyl-[acp]. Decanoyl-[acp] + NADP+ <=> trans-Dec-2-enoyl-[acp] + NADPH + H+ (R04962, EC 2.3.1.85, 1.3.1.-). Catalysed by fatty acid synthase, animal type: FASN; mitochondrial enoyl-[acyl-carrier protein] reductase / trans-2-enoyl-CoA reductase: MECR.
Step 17: Decanoyl-[acp] + Malonyl-[acyl-carrier protein] <=> 3-Oxododecanoyl-[acp]. Decanoyl-[acp] + Malonyl-[acyl-carrier protein] <=> 3-Oxododecanoyl-[acp] + CO2 + Acyl-carrier protein (R04963, EC 2.3.1.179, 2.3.1.85). Catalysed by fatty acid synthase, animal type: FASN; 3-oxoacyl-[acyl-carrier-protein] synthase II: OXSM.
Step 18: 3-Oxododecanoyl-[acp] <=> (3R)-3-Hydroxydodecanoyl-[acyl-carrier protein]. (3R)-3-Hydroxydodecanoyl-[acyl-carrier protein] + NADP+ <=> 3-Oxododecanoyl-[acp] + NADPH + H+ (R04964, EC 2.3.1.85, 1.1.1.-). Catalysed by fatty acid synthase, animal type: FASN; carbonyl reductase 4 / 3-oxoacyl-[acyl-carrier protein] reductase beta subunit: CBR4.
Step 19: (3R)-3-Hydroxydodecanoyl-[acyl-carrier protein] <=> trans-Dodec-2-enoyl-[acp]. (3R)-3-Hydroxydodecanoyl-[acyl-carrier protein] <=> trans-Dodec-2-enoyl-[acp] + H2O (R04965, EC 2.3.1.85, 4.2.1.-). Catalysed by fatty acid synthase, animal type: FASN; 3-hydroxyacyl-thioester dehydratase, animal type: HTD2.
Step 20: trans-Dodec-2-enoyl-[acp] <=> Dodecanoyl-[acyl-carrier protein]. Dodecanoyl-[acyl-carrier protein] + NADP+ <=> trans-Dodec-2-enoyl-[acp] + NADPH + H+ (R04725, EC 2.3.1.85, 1.3.1.-). Catalysed by fatty acid synthase, animal type: FASN; mitochondrial enoyl-[acyl-carrier protein] reductase / trans-2-enoyl-CoA reductase: MECR.
Step 21: Dodecanoyl-[acyl-carrier protein] + Malonyl-[acyl-carrier protein] <=> 3-Oxotetradecanoyl-[acp]. Dodecanoyl-[acyl-carrier protein] + Malonyl-[acyl-carrier protein] <=> 3-Oxotetradecanoyl-[acp] + CO2 + Acyl-carrier protein (R04726, EC 2.3.1.179, 2.3.1.85). Catalysed by fatty acid synthase, animal type: FASN; 3-oxoacyl-[acyl-carrier-protein] synthase II: OXSM.
Step 22: 3-Oxotetradecanoyl-[acp] <=> (3R)-3-Hydroxytetradecanoyl-[acyl-carrier protein]. (3R)-3-Hydroxytetradecanoyl-[acyl-carrier protein] + NADP+ <=> 3-Oxotetradecanoyl-[acp] + NADPH + H+ (R04566, EC 2.3.1.85, 1.1.1.-). Catalysed by fatty acid synthase, animal type: FASN; carbonyl reductase 4 / 3-oxoacyl-[acyl-carrier protein] reductase beta subunit: CBR4.
Step 23: (3R)-3-Hydroxytetradecanoyl-[acyl-carrier protein] <=> trans-Tetradec-2-enoyl-[acp]. (3R)-3-Hydroxytetradecanoyl-[acyl-carrier protein] <=> trans-Tetradec-2-enoyl-[acp] + H2O (R04568, EC 2.3.1.85, 4.2.1.-). Catalysed by fatty acid synthase, animal type: FASN; 3-hydroxyacyl-thioester dehydratase, animal type: HTD2.
Step 24: trans-Tetradec-2-enoyl-[acp] <=> Tetradecanoyl-[acp]. Tetradecanoyl-[acp] + NADP+ <=> trans-Tetradec-2-enoyl-[acp] + NADPH + H+ (R04967, EC 2.3.1.85, 1.3.1.-). Catalysed by fatty acid synthase, animal type: FASN; mitochondrial enoyl-[acyl-carrier protein] reductase / trans-2-enoyl-CoA reductase: MECR.
Step 25: Tetradecanoyl-[acp] + Malonyl-[acyl-carrier protein] <=> 3-Oxohexadecanoyl-[acp]. Tetradecanoyl-[acp] + Malonyl-[acyl-carrier protein] <=> 3-Oxohexadecanoyl-[acp] + CO2 + Acyl-carrier protein (R04968, EC 2.3.1.179, 2.3.1.85). Catalysed by fatty acid synthase, animal type: FASN; 3-oxoacyl-[acyl-carrier-protein] synthase II: OXSM.
Step 26: 3-Oxohexadecanoyl-[acp] <=> (3R)-3-Hydroxypalmitoyl-[acyl-carrier protein]. (3R)-3-Hydroxypalmitoyl-[acyl-carrier protein] + NADP+ <=> 3-Oxohexadecanoyl-[acp] + NADPH + H+ (R04543, EC 2.3.1.85, 1.1.1.-). Catalysed by fatty acid synthase, animal type: FASN; carbonyl reductase 4 / 3-oxoacyl-[acyl-carrier protein] reductase beta subunit: CBR4.
Step 27: (3R)-3-Hydroxypalmitoyl-[acyl-carrier protein] <=> trans-Hexadec-2-enoyl-[acp]. (3R)-3-Hydroxypalmitoyl-[acyl-carrier protein] <=> trans-Hexadec-2-enoyl-[acp] + H2O (R04544, EC 2.3.1.85, 4.2.1.-). Catalysed by fatty acid synthase, animal type: FASN; 3-hydroxyacyl-thioester dehydratase, animal type: HTD2.
Step 28: trans-Hexadec-2-enoyl-[acp] <=> Hexadecanoyl-[acp]. Hexadecanoyl-[acp] + NADP+ <=> trans-Hexadec-2-enoyl-[acp] + NADPH + H+ (R04970, EC 2.3.1.85, 1.3.1.-). Catalysed by fatty acid synthase, animal type: FASN; mitochondrial enoyl-[acyl-carrier protein] reductase / trans-2-enoyl-CoA reductase: MECR.

Reaction sequence 2:
Step 1: Palmitoyl-CoA <=> trans-Hexadec-2-enoyl-CoA. Palmitoyl-CoA + FAD <=> trans-Hexadec-2-enoyl-CoA + FADH2 (R01279, EC 1.3.3.6, 1.3.8.7, 1.3.8.8). Catalysed by acyl-CoA oxidase: ACOX3 (115610399), ACOX1 (115616493); acyl-CoA dehydrogenase: ACADM (115612010); long-chain-acyl-CoA dehydrogenase: ACADL (115608236).
Step 2: trans-Hexadec-2-enoyl-CoA <=> (S)-3-Hydroxyhexadecanoyl-CoA. (S)-3-Hydroxyhexadecanoyl-CoA <=> trans-Hexadec-2-enoyl-CoA + H2O (R04738, EC 4.2.1.17). Catalysed by enoyl-CoA hydratase: ECHS1 (115608053); enoyl-CoA hydratase / 3-hydroxyacyl-CoA dehydrogenase / 3,2-trans-enoyl-CoA isomerase: EHHADH (115611825); enoyl-CoA hydratase / long-chain 3-hydroxyacyl-CoA dehydrogenase: HADHA (115609413).
Step 3: (S)-3-Hydroxyhexadecanoyl-CoA <=> 3-Oxopalmitoyl-CoA. (S)-3-Hydroxyhexadecanoyl-CoA + NAD+ <=> 3-Oxopalmitoyl-CoA + NADH + H+ (R04737, EC 1.1.1.211, 1.1.1.35). Catalysed by 3-hydroxyacyl-CoA dehydrogenase: HADH (115610291); enoyl-CoA hydratase / 3-hydroxyacyl-CoA dehydrogenase / 3,2-trans-enoyl-CoA isomerase: EHHADH; enoyl-CoA hydratase / long-chain 3-hydroxyacyl-CoA dehydrogenase: HADHA.
Step 4: 3-Oxopalmitoyl-CoA <=> Tetradecanoyl-CoA + Acetyl-CoA. Tetradecanoyl-CoA + Acetyl-CoA <=> CoA + 3-Oxopalmitoyl-CoA (R03991, EC 2.3.1.16). Catalysed by acetyl-CoA acyltransferase 2: ACAA2 (115601130); acetyl-CoA acyltransferase: HADHB (115609414); acetyl-CoA acyltransferase 1: ACAA1 (115609410).
Step 5: Tetradecanoyl-CoA <=> trans-Tetradec-2-enoyl-CoA. Tetradecanoyl-CoA + FAD <=> trans-Tetradec-2-enoyl-CoA + FADH2 (R03990, EC 1.3.3.6, 1.3.8.7, 1.3.8.8). Catalysed by acyl-CoA oxidase: ACOX3, ACOX1; acyl-CoA dehydrogenase: ACADM; long-chain-acyl-CoA dehydrogenase: ACADL.
Step 6: trans-Tetradec-2-enoyl-CoA <=> (S)-3-Hydroxytetradecanoyl-CoA. (S)-3-Hydroxytetradecanoyl-CoA <=> trans-Tetradec-2-enoyl-CoA + H2O (R04740, EC 4.2.1.17). Catalysed by enoyl-CoA hydratase: ECHS1; enoyl-CoA hydratase / 3-hydroxyacyl-CoA dehydrogenase / 3,2-trans-enoyl-CoA isomerase: EHHADH; enoyl-CoA hydratase / long-chain 3-hydroxyacyl-CoA dehydrogenase: HADHA.
Step 7: (S)-3-Hydroxytetradecanoyl-CoA <=> 3-Oxotetradecanoyl-CoA. (S)-3-Hydroxytetradecanoyl-CoA + NAD+ <=> 3-Oxotetradecanoyl-CoA + NADH (R04739, EC 1.1.1.211, 1.1.1.35). Catalysed by 3-hydroxyacyl-CoA dehydrogenase: HADH; enoyl-CoA hydratase / 3-hydroxyacyl-CoA dehydrogenase / 3,2-trans-enoyl-CoA isomerase: EHHADH; enoyl-CoA hydratase / long-chain 3-hydroxyacyl-CoA dehydrogenase: HADHA.
Step 8: 3-Oxotetradecanoyl-CoA <=> Lauroyl-CoA + Acetyl-CoA. Lauroyl-CoA + Acetyl-CoA <=> CoA + 3-Oxotetradecanoyl-CoA (R03858, EC 2.3.1.16). Catalysed by acetyl-CoA acyltransferase 2: ACAA2; acetyl-CoA acyltransferase: HADHB; acetyl-CoA acyltransferase 1: ACAA1.
Step 9: Lauroyl-CoA <=> 2-trans-Dodecenoyl-CoA. Lauroyl-CoA + FAD <=> 2-trans-Dodecenoyl-CoA + FADH2 (R03857, EC 1.3.3.6, 1.3.8.7, 1.3.8.8). Catalysed by acyl-CoA oxidase: ACOX3, ACOX1; acyl-CoA dehydrogenase: ACADM; long-chain-acyl-CoA dehydrogenase: ACADL.
Step 10: 2-trans-Dodecenoyl-CoA <=> (S)-3-Hydroxydodecanoyl-CoA. (S)-3-Hydroxydodecanoyl-CoA <=> 2-trans-Dodecenoyl-CoA + H2O (R04170, EC 4.2.1.17). Catalysed by enoyl-CoA hydratase: ECHS1; enoyl-CoA hydratase / 3-hydroxyacyl-CoA dehydrogenase / 3,2-trans-enoyl-CoA isomerase: EHHADH; enoyl-CoA hydratase / long-chain 3-hydroxyacyl-CoA dehydrogenase: HADHA.
Step 11: (S)-3-Hydroxydodecanoyl-CoA <=> 3-Oxododecanoyl-CoA. (S)-3-Hydroxydodecanoyl-CoA + NAD+ <=> 3-Oxododecanoyl-CoA + NADH + H+ (R04741, EC 1.1.1.211, 1.1.1.35). Catalysed by 3-hydroxyacyl-CoA dehydrogenase: HADH; enoyl-CoA hydratase / 3-hydroxyacyl-CoA dehydrogenase / 3,2-trans-enoyl-CoA isomerase: EHHADH; enoyl-CoA hydratase / long-chain 3-hydroxyacyl-CoA dehydrogenase: HADHA.
Step 12: 3-Oxododecanoyl-CoA <=> Decanoyl-CoA + Acetyl-CoA. Decanoyl-CoA + Acetyl-CoA <=> CoA + 3-Oxododecanoyl-CoA (R04742, EC 2.3.1.16). Catalysed by acetyl-CoA acyltransferase 2: ACAA2; acetyl-CoA acyltransferase: HADHB; acetyl-CoA acyltransferase 1: ACAA1.
Step 13: Decanoyl-CoA <=> trans-Dec-2-enoyl-CoA. Decanoyl-CoA + FAD <=> trans-Dec-2-enoyl-CoA + FADH2 (R04754, EC 1.3.3.6, 1.3.8.7, 1.3.8.8). Catalysed by acyl-CoA oxidase: ACOX3, ACOX1; acyl-CoA dehydrogenase: ACADM; long-chain-acyl-CoA dehydrogenase: ACADL.
Step 14: trans-Dec-2-enoyl-CoA <=> (S)-Hydroxydecanoyl-CoA. (S)-Hydroxydecanoyl-CoA <=> trans-Dec-2-enoyl-CoA + H2O (R04744, EC 4.2.1.17). Catalysed by enoyl-CoA hydratase: ECHS1; enoyl-CoA hydratase / 3-hydroxyacyl-CoA dehydrogenase / 3,2-trans-enoyl-CoA isomerase: EHHADH; enoyl-CoA hydratase / long-chain 3-hydroxyacyl-CoA dehydrogenase: HADHA.
Step 15: (S)-Hydroxydecanoyl-CoA <=> 3-Oxodecanoyl-CoA. (S)-Hydroxydecanoyl-CoA + NAD+ <=> 3-Oxodecanoyl-CoA + NADH + H+ (R04743, EC 1.1.1.211, 1.1.1.35). Catalysed by 3-hydroxyacyl-CoA dehydrogenase: HADH; enoyl-CoA hydratase / 3-hydroxyacyl-CoA dehydrogenase / 3,2-trans-enoyl-CoA isomerase: EHHADH; enoyl-CoA hydratase / long-chain 3-hydroxyacyl-CoA dehydrogenase: HADHA.
Step 16: 3-Oxodecanoyl-CoA <=> Octanoyl-CoA + Acetyl-CoA. Octanoyl-CoA + Acetyl-CoA <=> CoA + 3-Oxodecanoyl-CoA (R03778, EC 2.3.1.16). Catalysed by acetyl-CoA acyltransferase 2: ACAA2; acetyl-CoA acyltransferase: HADHB; acetyl-CoA acyltransferase 1: ACAA1.
Step 17: Octanoyl-CoA <=> trans-Oct-2-enoyl-CoA. Octanoyl-CoA + FAD <=> trans-Oct-2-enoyl-CoA + FADH2 (R03777, EC 1.3.3.6, 1.3.8.7, 1.3.8.8). Catalysed by acyl-CoA oxidase: ACOX3, ACOX1; acyl-CoA dehydrogenase: ACADM; long-chain-acyl-CoA dehydrogenase: ACADL.
Step 18: trans-Oct-2-enoyl-CoA <=> (S)-3-Hydroxyoctanoyl-CoA. (S)-3-Hydroxyoctanoyl-CoA <=> trans-Oct-2-enoyl-CoA + H2O (R04746, EC 4.2.1.17). Catalysed by enoyl-CoA hydratase: ECHS1; enoyl-CoA hydratase / 3-hydroxyacyl-CoA dehydrogenase / 3,2-trans-enoyl-CoA isomerase: EHHADH; enoyl-CoA hydratase / long-chain 3-hydroxyacyl-CoA dehydrogenase: HADHA.
Step 19: (S)-3-Hydroxyoctanoyl-CoA <=> 3-Oxooctanoyl-CoA. (S)-3-Hydroxyoctanoyl-CoA + NAD+ <=> 3-Oxooctanoyl-CoA + NADH + H+ (R04745, EC 1.1.1.211, 1.1.1.35). Catalysed by 3-hydroxyacyl-CoA dehydrogenase: HADH; enoyl-CoA hydratase / 3-hydroxyacyl-CoA dehydrogenase / 3,2-trans-enoyl-CoA isomerase: EHHADH; enoyl-CoA hydratase / long-chain 3-hydroxyacyl-CoA dehydrogenase: HADHA.
Step 20: 3-Oxooctanoyl-CoA <=> Hexanoyl-CoA + Acetyl-CoA. Hexanoyl-CoA + Acetyl-CoA <=> CoA + 3-Oxooctanoyl-CoA (R04747, EC 2.3.1.16). Catalysed by acetyl-CoA acyltransferase 2: ACAA2; acetyl-CoA acyltransferase: HADHB; acetyl-CoA acyltransferase 1: ACAA1.
Step 21: Hexanoyl-CoA <=> trans-Hex-2-enoyl-CoA. Hexanoyl-CoA + FAD <=> trans-Hex-2-enoyl-CoA + FADH2 (R04751, EC 1.3.3.6, 1.3.8.1, 1.3.8.5, 1.3.8.7, 1.3.8.8). Catalysed by acyl-CoA oxidase: ACOX3, ACOX1; butyryl-CoA dehydrogenase: ACADS (115614826); acyl-CoA dehydrogenase: ACADM; long-chain-acyl-CoA dehydrogenase: ACADL; short-chain 2-methylacyl-CoA dehydrogenase: ACADSB (115608435).
Step 22: trans-Hex-2-enoyl-CoA <=> (S)-Hydroxyhexanoyl-CoA. (S)-Hydroxyhexanoyl-CoA <=> trans-Hex-2-enoyl-CoA + H2O (R04749, EC 4.2.1.17). Catalysed by enoyl-CoA hydratase: ECHS1; enoyl-CoA hydratase / 3-hydroxyacyl-CoA dehydrogenase / 3,2-trans-enoyl-CoA isomerase: EHHADH; enoyl-CoA hydratase / long-chain 3-hydroxyacyl-CoA dehydrogenase: HADHA.
Step 23: (S)-Hydroxyhexanoyl-CoA <=> 3-Oxohexanoyl-CoA. (S)-Hydroxyhexanoyl-CoA + NAD+ <=> 3-Oxohexanoyl-CoA + NADH + H+ (R04748, EC 1.1.1.211, 1.1.1.35). Catalysed by 3-hydroxyacyl-CoA dehydrogenase: HADH; enoyl-CoA hydratase / 3-hydroxyacyl-CoA dehydrogenase / 3,2-trans-enoyl-CoA isomerase: EHHADH; enoyl-CoA hydratase / long-chain 3-hydroxyacyl-CoA dehydrogenase: HADHA.
Step 24: 3-Oxohexanoyl-CoA <=> Butanoyl-CoA + Acetyl-CoA. Acetyl-CoA + Butanoyl-CoA <=> CoA + 3-Oxohexanoyl-CoA (R01177, EC 2.3.1.16, 2.3.1.9). Catalysed by acetyl-CoA C-acetyltransferase: ACAT1 (115602312), ACAT2 (115613425); acetyl-CoA acyltransferase 2: ACAA2; acetyl-CoA acyltransferase: HADHB; acetyl-CoA acyltransferase 1: ACAA1.
Step 25: Butanoyl-CoA <=> Crotonoyl-CoA. Butanoyl-CoA + FAD <=> FADH2 + Crotonoyl-CoA (R01175, EC 1.3.3.6, 1.3.8.1, 1.3.8.7). Catalysed by acyl-CoA oxidase: ACOX3, ACOX1; butyryl-CoA dehydrogenase: ACADS; acyl-CoA dehydrogenase: ACADM; short-chain 2-methylacyl-CoA dehydrogenase: ACADSB.
Step 26: Crotonoyl-CoA <=> (S)-3-Hydroxybutanoyl-CoA. (S)-3-Hydroxybutanoyl-CoA <=> Crotonoyl-CoA + H2O (R03026, EC 4.2.1.17). Catalysed by enoyl-CoA hydratase: ECHS1; enoyl-CoA hydratase / 3-hydroxyacyl-CoA dehydrogenase / 3,2-trans-enoyl-CoA isomerase: EHHADH; enoyl-CoA hydratase / long-chain 3-hydroxyacyl-CoA dehydrogenase: HADHA.
Step 27: (S)-3-Hydroxybutanoyl-CoA <=> Acetoacetyl-CoA. (S)-3-Hydroxybutanoyl-CoA + NAD+ <=> Acetoacetyl-CoA + NADH + H+ (R01975, EC 1.1.1.35). Catalysed by 3-hydroxyacyl-CoA dehydrogenase: HADH; enoyl-CoA hydratase / 3-hydroxyacyl-CoA dehydrogenase / 3,2-trans-enoyl-CoA isomerase: EHHADH.
Step 28: Acetoacetyl-CoA <=> Acetyl-CoA. 2 Acetyl-CoA <=> CoA + Acetoacetyl-CoA (R00238, EC 2.3.1.16, 2.3.1.9). Catalysed by acetyl-CoA C-acetyltransferase: ACAT1, ACAT2; acetyl-CoA acyltransferase 2: ACAA2; acetyl-CoA acyltransferase: HADHB; acetyl-CoA acyltransferase 1: ACAA1.

Reaction sequence 3:
Step 1: Acyl-CoA + Acetyl-CoA => 3-Oxoacyl-CoA. Acyl-CoA + Acetyl-CoA <=> CoA + 3-Oxoacyl-CoA (R00391, EC 2.3.1.16). Catalysed by acetyl-CoA acyltransferase 2: ACAA2; acetyl-CoA acyltransferase: HADHB.
Step 2: 3-Oxoacyl-CoA => (3S)-3-Hydroxyacyl-CoA. (3S)-3-Hydroxyacyl-CoA + NAD+ <=> 3-Oxoacyl-CoA + NADH + H+ (R01778, EC 1.1.1.211, 1.1.1.35). Catalysed by 3-hydroxyacyl-CoA dehydrogenase: HADH; enoyl-CoA hydratase / long-chain 3-hydroxyacyl-CoA dehydrogenase: HADHA.
Step 3: (3S)-3-Hydroxyacyl-CoA => trans-2,3-Dehydroacyl-CoA. (3S)-3-Hydroxyacyl-CoA <=> trans-2,3-Dehydroacyl-CoA + H2O (R02685, EC 4.2.1.17). Catalysed by enoyl-CoA hydratase: ECHS1; enoyl-CoA hydratase / long-chain 3-hydroxyacyl-CoA dehydrogenase: HADHA.
Step 4: trans-2,3-Dehydroacyl-CoA => Acyl-CoA. Acyl-CoA + NADP+ <=> trans-2,3-Dehydroacyl-CoA + NADPH + H+ (R07162, EC 1.3.1.38). Catalysed by mitochondrial enoyl-[acyl-carrier protein] reductase / trans-2-enoyl-CoA reductase: MECR.
Step 5: From the substrate of step 1: Butanoyl-CoA + Acetyl-CoA <=> 3-Oxohexanoyl-CoA. Reaction R01177 (ACAT1, ACAT2, ACAA2, HADHB, ACAA1), as in step 24 of reaction sequence 2.
Step 6: 3-Oxohexanoyl-CoA <=> (S)-Hydroxyhexanoyl-CoA. Reaction R04748 (HADH, EHHADH, HADHA), as in step 23 of reaction sequence 2.
Step 7: (S)-Hydroxyhexanoyl-CoA <=> trans-Hex-2-enoyl-CoA. Reaction R04749 (ECHS1, EHHADH, HADHA), as in step 22 of reaction sequence 2.
Step 8: trans-Hex-2-enoyl-CoA <=> Hexanoyl-CoA. trans-Hex-2-enoyl-CoA + NADPH + H+ <=> Hexanoyl-CoA + NADP+ (R06985, EC 1.3.1.38). Catalysed by mitochondrial enoyl-[acyl-carrier protein] reductase / trans-2-enoyl-CoA reductase: MECR.
Step 9: Hexanoyl-CoA + Acetyl-CoA <=> 3-Oxooctanoyl-CoA. Reaction R04747 (ACAA2, HADHB, ACAA1), as in step 20 of reaction sequence 2.
Step 10: 3-Oxooctanoyl-CoA <=> (S)-3-Hydroxyoctanoyl-CoA. Reaction R04745 (HADH, EHHADH, HADHA), as in step 19 of reaction sequence 2.
Step 11: (S)-3-Hydroxyoctanoyl-CoA <=> trans-Oct-2-enoyl-CoA. Reaction R04746 (ECHS1, EHHADH, HADHA), as in step 18 of reaction sequence 2.
Step 12: trans-Oct-2-enoyl-CoA <=> Octanoyl-CoA. Octanoyl-CoA + NADP+ <=> trans-Oct-2-enoyl-CoA + NADPH + H+ (R03776, EC 1.3.1.38). Catalysed by mitochondrial enoyl-[acyl-carrier protein] reductase / trans-2-enoyl-CoA reductase: MECR.
Step 13: Octanoyl-CoA + Acetyl-CoA <=> 3-Oxodecanoyl-CoA. Reaction R03778 (ACAA2, HADHB, ACAA1), as in step 16 of reaction sequence 2.
Step 14: 3-Oxodecanoyl-CoA <=> (S)-Hydroxydecanoyl-CoA. Reaction R04743 (HADH, EHHADH, HADHA), as in step 15 of reaction sequence 2.
Step 15: (S)-Hydroxydecanoyl-CoA <=> trans-Dec-2-enoyl-CoA. Reaction R04744 (ECHS1, EHHADH, HADHA), as in step 14 of reaction sequence 2.
Step 16: trans-Dec-2-enoyl-CoA <=> Decanoyl-CoA. Decanoyl-CoA + NADP+ <=> trans-Dec-2-enoyl-CoA + NADPH + H+ (R04753, EC 1.3.1.38). Catalysed by mitochondrial enoyl-[acyl-carrier protein] reductase / trans-2-enoyl-CoA reductase: MECR.
Step 17: Decanoyl-CoA + Acetyl-CoA <=> 3-Oxododecanoyl-CoA. Reaction R04742 (ACAA2, HADHB, ACAA1), as in step 12 of reaction sequence 2.
Step 18: 3-Oxododecanoyl-CoA <=> (S)-3-Hydroxydodecanoyl-CoA. Reaction R04741 (HADH, EHHADH, HADHA), as in step 11 of reaction sequence 2.
Step 19: (S)-3-Hydroxydodecanoyl-CoA <=> 2-trans-Dodecenoyl-CoA. Reaction R04170 (ECHS1, EHHADH, HADHA), as in step 10 of reaction sequence 2.
Step 20: 2-trans-Dodecenoyl-CoA <=> Lauroyl-CoA. Lauroyl-CoA + NADP+ <=> 2-trans-Dodecenoyl-CoA + NADPH + H+ (R03856, EC 1.3.1.38). Catalysed by mitochondrial enoyl-[acyl-carrier protein] reductase / trans-2-enoyl-CoA reductase: MECR.
Step 21: Lauroyl-CoA + Acetyl-CoA <=> 3-Oxotetradecanoyl-CoA. Reaction R03858 (ACAA2, HADHB, ACAA1), as in step 8 of reaction sequence 2.
Step 22: 3-Oxotetradecanoyl-CoA <=> (S)-3-Hydroxytetradecanoyl-CoA. Reaction R04739 (HADH, EHHADH, HADHA), as in step 7 of reaction sequence 2.
Step 23: (S)-3-Hydroxytetradecanoyl-CoA <=> trans-Tetradec-2-enoyl-CoA. Reaction R04740 (ECHS1, EHHADH, HADHA), as in step 6 of reaction sequence 2.
Step 24: trans-Tetradec-2-enoyl-CoA <=> Tetradecanoyl-CoA. Tetradecanoyl-CoA + NADP+ <=> trans-Tetradec-2-enoyl-CoA + NADPH + H+ (R03989, EC 1.3.1.38). Catalysed by mitochondrial enoyl-[acyl-carrier protein] reductase / trans-2-enoyl-CoA reductase: MECR.
Step 25: Tetradecanoyl-CoA + Acetyl-CoA <=> 3-Oxopalmitoyl-CoA. Reaction R03991 (ACAA2, HADHB, ACAA1), as in step 4 of reaction sequence 2.
Step 26: 3-Oxopalmitoyl-CoA <=> (S)-3-Hydroxyhexadecanoyl-CoA. Reaction R04737 (HADH, EHHADH, HADHA), as in step 3 of reaction sequence 2.
Step 27: (S)-3-Hydroxyhexadecanoyl-CoA <=> trans-Hexadec-2-enoyl-CoA. Reaction R04738 (ECHS1, EHHADH, HADHA), as in step 2 of reaction sequence 2.
Step 28: trans-Hexadec-2-enoyl-CoA <=> Palmitoyl-CoA. Palmitoyl-CoA + NADP+ <=> trans-Hexadec-2-enoyl-CoA + NADPH + H+ (R01278, EC 1.3.1.38). Catalysed by mitochondrial enoyl-[acyl-carrier protein] reductase / trans-2-enoyl-CoA reductase: MECR.

Reaction sequence 4:
Step 1: trans,trans-Farnesyl diphosphate <=> Presqualene diphosphate. 2 trans,trans-Farnesyl diphosphate <=> Diphosphate + Presqualene diphosphate (R00702, EC 2.5.1.21). Catalysed by farnesyl-diphosphate farnesyltransferase: FDFT1 (115610071).
Step 2: Presqualene diphosphate <=> Squalene. Presqualene diphosphate + NADPH + H+ <=> Diphosphate + Squalene + NADP+ (R02872, EC 2.5.1.21). Catalysed by farnesyl-diphosphate farnesyltransferase: FDFT1.
Step 3: Squalene <=> (S)-2,3-Epoxysqualene. Squalene + Oxygen + [Reduced NADPH---hemoprotein reductase] <=> (S)-2,3-Epoxysqualene + [Oxidized NADPH---hemoprotein reductase] + H2O (R02874, EC 1.14.14.17). Catalysed by squalene monooxygenase: SQLE (115618879).
Step 4: (S)-2,3-Epoxysqualene <=> Lanosterol (R03199, EC 5.4.99.7). Catalysed by lanosterol synthase: LSS (115609105).
Step 5: Lanosterol <=> 4,4-Dimethyl-5alpha-cholesta-8,14,24-trien-3beta-ol. Lanosterol + 3 [Reduced NADPH---hemoprotein reductase] + 3 Oxygen <=> 4,4-Dimethyl-5alpha-cholesta-8,14,24-trien-3beta-ol + Formate + 3 [Oxidized NADPH---hemoprotein reductase] + 4 H2O (R05640, EC 1.14.14.154). Catalysed by sterol 14alpha-demethylase: 115612977.
Step 6: 4,4-Dimethyl-5alpha-cholesta-8,14,24-trien-3beta-ol <=> 14-Demethyllanosterol. 14-Demethyllanosterol + NADP+ <=> 4,4-Dimethyl-5alpha-cholesta-8,14,24-trien-3beta-ol + NADPH + H+ (R05639, EC 1.3.1.70). Catalysed by Delta14-sterol reductase (lamin-B receptor): LBR (115613612).
Step 7: 14-Demethyllanosterol <=> 4alpha-Methylzymosterol-4-carboxylate. 14-Demethyllanosterol + 6 Ferrocytochrome b5 + 3 Oxygen + 6 H+ <=> 4alpha-Methylzymosterol-4-carboxylate + 6 Ferricytochrome b5 + 4 H2O (R07509, EC 1.14.18.9). Catalysed by methylsterol monooxygenase: MSMO1 (115610285).
Step 8: 4alpha-Methylzymosterol-4-carboxylate <=> 3-Keto-4-methylzymosterol. 4alpha-Methylzymosterol-4-carboxylate + NADP+ <=> 3-Keto-4-methylzymosterol + NADPH + H+ + CO2 (R07494, EC 1.1.1.170). Catalysed by sterol-4alpha-carboxylate 3-dehydrogenase (decarboxylating): NSDHL (115613133).
Step 9: 3-Keto-4-methylzymosterol <=> 4alpha-Methylzymosterol. 3-Keto-4-methylzymosterol + NADPH + H+ <=> 4alpha-Methylzymosterol + NADP+ (R07495, EC 1.1.1.270). Catalysed by 17beta-estradiol 17-dehydrogenase / 3beta-hydroxysteroid 3-dehydrogenase: HSD17B7 (115611783).
Step 10: 4alpha-Methylzymosterol <=> 4alpha-Carboxy-5alpha-cholesta-8,24-dien-3beta-ol. 4alpha-Methylzymosterol + 6 Ferrocytochrome b5 + 3 Oxygen + 6 H+ <=> 4alpha-Carboxy-5alpha-cholesta-8,24-dien-3beta-ol + 6 Ferricytochrome b5 + 4 H2O (R12403, EC 1.14.18.9). Catalysed by methylsterol monooxygenase: MSMO1.
Step 11: 4alpha-Carboxy-5alpha-cholesta-8,24-dien-3beta-ol <=> Zymosterone. 4alpha-Carboxy-5alpha-cholesta-8,24-dien-3beta-ol + NADP+ <=> Zymosterone + NADPH + H+ + CO2 (R12404, EC 1.1.1.170). Catalysed by sterol-4alpha-carboxylate 3-dehydrogenase (decarboxylating): NSDHL.
Step 12: Zymosterone <=> Zymosterol. Zymosterone + NADPH + H+ <=> Zymosterol + NADP+ (R12405, EC 1.1.1.270). Catalysed by 17beta-estradiol 17-dehydrogenase / 3beta-hydroxysteroid 3-dehydrogenase: HSD17B7.
Step 13: Zymosterol <=> 5alpha-Cholest-8-en-3beta-ol. Zymosterol + NADPH + H+ <=> 5alpha-Cholest-8-en-3beta-ol + NADP+ (R07498, EC 1.3.1.72). Catalysed by Delta24-sterol reductase: DHCR24 (115611312).
Step 14: 5alpha-Cholest-8-en-3beta-ol <=> Lathosterol. Lathosterol <=> 5alpha-Cholest-8-en-3beta-ol (R03353, EC 5.3.3.5). Catalysed by cholestenol Delta-isomerase: 115602855.
Step 15: Lathosterol <=> 7-Dehydrocholesterol. Lathosterol + 2 Ferrocytochrome b5 + Oxygen + 2 H+ <=> 7-Dehydrocholesterol + 2 Ferricytochrome b5 + 2 H2O (R07215, EC 1.14.19.20). Catalysed by Delta7-sterol 5-desaturase: SC5D (115616257).
Step 16: 7-Dehydrocholesterol <=> Cholesterol. Cholesterol + NAD+ <=> 7-Dehydrocholesterol + NADH + H+ (R01451, EC 1.3.1.21). Catalysed by 7-dehydrocholesterol reductase: DHCR7 (115607411). Alternatively: Cholesterol + NADP+ <=> 7-Dehydrocholesterol + NADPH + H+ (R01456, EC 1.3.1.21). Catalysed by 7-dehydrocholesterol reductase: DHCR7.

Name of this pathway: Metabolic pathways - Strigops habroptila (Kakapo)
KEGG pathway shab01100
Class: Pathway map
